Lipopolysaccharide Biosynthesis / Recycling in an organism or community that the file does not name
Subsystem of CS_La_W_Cu_mxalafor_bd_faeii_unbd (mkulyashov/20ZR_CS_GSM_model_mSystems), a genome-scale metabolic model of an organism or community that the file does not name. It holds 12 reactions and 13 genes.
The model file names no subsystems; reactions are grouped by the subsystem or pathway that their identifiers have in BiGG, VMH, KEGG or MetaCyc, so a group may be only a fragment of its pathway.

1. 2-dehydro-3-deoxyphosphooctonate aldolase, EC 2.5.1.55
   H2O + phosphoenolpyruvate + D-arabinose 5-phosphate -> phosphate + 3-deoxy-D-manno-octulosonate 8-phosphate  (cytosol)
   Genes: MEALZ_1362 or MEALZ_1461

2. 3-deoxy-manno-octulosonate-8-phosphatase, EC 3.1.3.45
   H2O + 3-deoxy-D-manno-octulosonate 8-phosphate -> phosphate + 3-deoxy-D-manno-octulosonate  (cytosol)
   Genes: MEALZ_0645

3. 3-deoxy-manno-octulosonate cytidylyltransferase, EC 2.7.7.38
   CTP + 3-deoxy-D-manno-octulosonate -> diphosphate + CMP-3-deoxy-D-manno-octulosonate  (cytosol)
   Genes: MEALZ_1558

4. 3-deoxy-D-manno-octulosonic acid transferase, EC 2.4.99.12
   CMP-3-deoxy-D-manno-octulosonate + lipid IVA -> H+ + alpha-Kdo-(2->6)-lipid IVA + CMP  (cytosol)
   Genes: MEALZ_3070

5. 3-deoxy-D-manno-octulosonic acid transferase 2, EC 2.4.99.13
   CMP-3-deoxy-D-manno-octulosonate + alpha-Kdo-(2->6)-lipid IVA -> CMP + alpha-Kdo-(2->4)-alpha-Kdo-(2->6)-lipid IVA  (cytosol)
   Genes: MEALZ_3070

6. endotoxin synthesis (lauroyl transferase), EC 2.3.1.241
   a dodecanoyl-[acp] + alpha-Kdo-(2->4)-alpha-Kdo-(2->6)-lipid IVA -> (KDO)2-(lauroyl)-lipid IVA + a holo-[acyl-carrier protein]  (cytosol)
   Genes: MEALZ_2521 or MEALZ_3629

7. endotoxin synthesis (myristoyl transferase)
   (KDO)2-(lauroyl)-lipid IVA + a myristoyl-[acp] -> a holo-[acyl-carrier protein] + Kdo2-lipid A  (cytosol)
   Genes: MEALZ_2521 or MEALZ_3629

8. udp-n-acetylglucosamine acyltransferase, EC 2.3.1.129
   UDP-N-acetyl-alpha-D-glucosamine + an (3R)-3-hydroxymyristoyl-[acp] -> a holo-[acyl-carrier protein] + UDP-3-O-[(3R)-3-hydroxymyristoyl]-N-acetyl-alpha-D-glucosamine  (cytosol)
   Genes: MEALZ_0762 or MEALZ_3123

9. udp-3-o-acetylglucosamine deacetylase, EC 3.5.1.108
   H2O + UDP-3-O-[(3R)-3-hydroxymyristoyl]-N-acetyl-alpha-D-glucosamine -> acetate + UDP-3-O-(3-hydroxymyristoyl)-alpha-D-glucosamine  (cytosol)
   Genes: MEALZ_3594

10. udp-3-o-(3-hydroxymyristoyl)glucosamine acyltransferase, EC 2.3.1.191
   an (3R)-3-hydroxymyristoyl-[acp] + UDP-3-O-(3-hydroxymyristoyl)-alpha-D-glucosamine -> H+ + a holo-[acyl-carrier protein] + UDP-2,3-bis[O-(3R)-3-hydroxymyristoyl]-alpha-D-glucosamine  (cytosol)
   Genes: MEALZ_3200

11. lipid-a-disaccharide synthase, EC 2.4.1.182
   UDP-2,3-bis[O-(3R)-3-hydroxymyristoyl]-alpha-D-glucosamine + 2,3-bis[(3R)-3-hydroxymyristoyl]-alpha-D-glucosaminyl 1-phosphate -> H+ + UDP + lipid A disaccharide  (cytosol)
   Genes: MEALZ_2849

12. tetraacyldisaccharide 4'kinase, EC 2.7.1.130
   ATP + lipid A disaccharide -> H+ + ADP + lipid IVA  (cytosol)
   Genes: MEALZ_1556